Nucleotide Salvage Pathway in Bifidobacterium coryneforme LMG18911
Subsystem of EMBL GEMs Bifidobacterium coryneforme LMG18911, a genome-scale metabolic model of Bifidobacterium coryneforme LMG18911. It holds 52 reactions and 29 genes.
The model file names no subsystems; reactions are grouped by the subsystem or pathway that their identifiers have in BiGG, VMH, KEGG or MetaCyc, so a group may be only a fragment of its pathway.

reaction | equation | compartment | EC | gene rule | PMID
ADK1: Adenylate kinase | AMP + ATP ⇌ 2 ADP | cytosol | 2.7.4.3 | bcor_RS05710 [WP_033490636_1] | -
ADK3: Adentylate kinase (GTP) | AMP + GTP ⇌ ADP + GDP | cytosol | 2.7.4.4 | bcor_RS05710 [WP_033490636_1] | -
ADNK1: Adenosine kinase | Adenosine + ATP → ADP + AMP + H+ | cytosol | 2.7.1.74 | bcor_RS05710 [WP_033490636_1] | -
ADPT: Adenine phosphoribosyltransferase | Adenine + 5-Phospho-alpha-D-ribose 1-diphosphate → AMP + Diphosphate | cytosol | 2.4.2.8 | bcor_RS03285 [WP_033497032_1] | -
AP4AS: Ap4A synthetase | 2 ATP + H+ → P1,P4-Bis(5'-adenosyl) tetraphosphate + Diphosphate | cytosol | 2.7.7 | lysS [WP_033497676_1] | -
AP4AH: Ap4A hydrolase | P1,P4-Bis(5'-adenosyl) tetraphosphate + H2O → 2 ADP + 2 H+ | cytosol | 3.6.1.41 | - | -
ATPHs: ATP amine hydrolysis (spontaneous) | ATP + H+ + H2O → ITP + Ammonium | cytosol | 3.5.4.18 | none (spontaneous) | -
ADK4: Adentylate kinase (ITP) | AMP + ITP ⇌ ADP + IDP | cytosol | - | bcor_RS05710 [WP_033490636_1] | -
NTPP9: Nucleoside triphosphate pyrophosphorylase (itp) | H2O + ITP → H+ + IMP + Diphosphate | cytosol | 3.6.1.8 | rdgB [WP_033498690_1] | -
NTD11: 5'-nucleotidase (IMP) | H2O + IMP → Inosine + Phosphate | cytosol | 3.1.3.5 | - | -
INSH: Inosine hydrolase | H2O + Inosine → Hypoxanthine + D-Ribose | cytosol | 3.2.2.8 | rihC [WP_033497505_1] or WP_081870393.1 | -
HXPRT: Hypoxanthine phosphoribosyltransferase (Hypoxanthine) | Hypoxanthine + 5-Phospho-alpha-D-ribose 1-diphosphate → IMP + Diphosphate | cytosol | 2.4.2.8 | hpt [WP_033497705_1] | -
CSND: Cytosine deaminase | Cytosine + H+ + H2O → Ammonium + Uracil | cytosol | 3.5.4.1 | WP_033498589.1 | -
UPPRT: Uracil phosphoribosyltransferase | 5-Phospho-alpha-D-ribose 1-diphosphate + Uracil → Diphosphate + UMP | cytosol | 2.4.2.9 | upp [WP_033491129_1] | -
UMPK: UMP kinase | ATP + UMP ⇌ ADP + UDP | cytosol | 2.7.4.4 | der [WP_033497044_1] or pyrH [WP_081830771_1] | -
CYTK1: Cytidylate kinase (CMP) | ATP + CMP ⇌ ADP + CDP | cytosol | 2.7.4.25 | der [WP_033497044_1] | -
RNDR3: Ribonucleoside-diphosphate reductase (CDP) | CDP + Reduced thioredoxin → DCDP + H2O + Oxidized thioredoxin | cytosol | 1.17.4.1 | trxA [WP_033498643_1] or (nrdF [WP_033490689_1] and WP_038459292.1) or (WP_038459292.1 and WP_081830821.1) | -
CYTK2: Cytidylate kinase (dCMP) | ATP + DCMP ⇌ ADP + DCDP | cytosol | 2.7.4.25 | der [WP_033497044_1] | -
NDPK7: Nucleoside-diphosphate kinase (ATP:dCDP) | ATP + DCDP ⇌ ADP + DCTP | cytosol | 2.7.4.6 | - | -
DCTPD: DCTP deaminase | DCTP + H+ + H2O → DUTP + Ammonium | cytosol | 3.5.4.13 | dcd [WP_033491059_1] | -
DUTPDP: DUTP diphosphatase | DUTP + H2O → DUMP + H+ + Diphosphate | cytosol | 3.6.1.23 | dut [WP_033497141_1] or bcor_RS02260 [WP_033497224_1] | -
TMDS: Thymidylate synthase | DUMP + 5,10-Methylenetetrahydrofolate → 7,8-Dihydrofolate + DTMP | cytosol | 2.1.1.45 | bcor_RS05390 [WP_033497690_1] | -
DTMPK: DTMP kinase | ATP + DTMP ⇌ ADP + DTDP | cytosol | 2.7.4.9 | WP_081870389.1 | -
NDPK4: Nucleoside-diphosphate kinase (ATP:dTDP) | ATP + DTDP ⇌ ADP + DTTP | cytosol | 2.7.4.6 | - | -
NTPP7: Nucleoside triphosphate pyrophosphorylase (dttp) | DTTP + H2O → DTMP + H+ + Diphosphate | cytosol | 3.6.1.19 | bcor_RS02260 [WP_033497224_1] | -
URIDK2r: Uridylate kinase (dUMP) | ATP + DUMP ⇌ ADP + DUDP | cytosol | 2.7.4.9 | WP_081870389.1 | -
NTPP3: Nucleoside triphosphate pyrophosphorylase (dctp) | DCTP + H2O → DCMP + H+ + Diphosphate | cytosol | 3.6.1.65 | bcor_RS02260 [WP_033497224_1] | -
DADK: Deoxyadenylate kinase | ATP + DAMP ⇌ ADP + DADP | cytosol | 2.7.4.3 | bcor_RS05710 [WP_033490636_1] | -
NDPK8: Nucleoside-diphosphate kinase (ATP:dADP) | ATP + DADP ⇌ ADP + DATP | cytosol | 2.7.4.6 | - | -
DGUNC: Diguanylate cyclase | 2 GTP → 2 Diphosphate + Cyclic diguanosine monophosphate | cytosol | - | bcor_RS04550 [WP_033498014_1] or bcor_RS07060 [WP_081870394_1] or WP_081870418.1 | -
GTPH1: GTP diphosphohydrolase | GTP + 2 H2O → GMP + 2 H+ + 2 Phosphate | cytosol | 3.6.1.5 | bcor_RS02665 [WP_051875789_1] | -
GK1: Guanylate kinase (GMP:ATP) | ATP + GMP ⇌ ADP + GDP | cytosol | 2.7.4.8 | gmk [WP_033497991_1] | -
GTPHs: GTP amine hydrolysis (spontaneous) | GTP + H+ + H2O → Ammonium + XTP | cytosol | - | none (spontaneous) | -
NTPP11: Nucleoside triphosphate pyrophosphorylase (xtp) | H2O + XTP → H+ + Diphosphate + Xanthosine 5'-phosphate | cytosol | 3.6.1.66 | rdgB [WP_033498690_1] | -
GUAPRT: Guanine phosphoribosyltransferase | Guanine + 5-Phospho-alpha-D-ribose 1-diphosphate → GMP + Diphosphate | cytosol | 2.4.2.8 | bcor_RS03285 [WP_033497032_1] or hpt [WP_033497705_1] | -
LDGUNPD: Linear diguanylate phosphodiesterase | H2O + 5-Phosphoguanylyl(3->5)guanosine → 2 GMP + H+ | cytosol | - | - | -
NNATr: Nicotinate-nucleotide adenylyltransferase | ATP + H+ + Nicotinate D-ribonucleotide ⇌ Deamino-NAD+ + Diphosphate | cytosol | 2.7.7.18 | nadD [WP_081870409_1] | -
NTD4: 5'-nucleotidase (CMP) | CMP + H2O → Cytidine + Phosphate | cytosol | 3.1.3.91 | - | -
NTPP2: Nucleoside triphosphate pyrophosphorylase (gtp) | GTP + H2O → GMP + H+ + Diphosphate | cytosol | 3.6.1.8 | bcor_RS07035 [WP_033498474_1] | -
PYK2: Pyruvate kinase(2) | H+ + Phosphoenolpyruvate + UDP → Pyruvate + UTP | cytosol | 2.7.1.40 | - | -
RNTR4: Ribonucleoside triphosphate reductase  UTP | Reduced thioredoxin + UTP → DUTP + H2O + Oxidized thioredoxin | cytosol | 1.17.4.2 | trxA [WP_033498643_1] or nrdD [WP_034259121_1] | -
RNDR1: Ribonucleoside-diphosphate reductase (ADP) | ADP + Reduced thioredoxin → DADP + H2O + Oxidized thioredoxin | cytosol | 1.17.4.1 | trxA [WP_033498643_1] | -
RNDR2: Ribonucleoside-diphosphate reductase (GDP) | GDP + Reduced thioredoxin → DGDP + H2O + Oxidized thioredoxin | cytosol | 1.17.4.1 | trxA [WP_033498643_1] or (nrdF [WP_033490689_1] and WP_038459292.1) | -
DGK1: Deoxyguanylate kinase (dGMP:ATP) | ATP + DGMP ⇌ ADP + DGDP | cytosol | 2.7.4.8 | gmk [WP_033497991_1] | -
NDPK5: Nucleoside-diphosphate kinase (ATP:dGDP) | ATP + DGDP ⇌ ADP + DGTP | cytosol | 2.7.4.6 | - | -
NTPP1: Nucleoside triphosphate pyrophosphorylase (dgtp) | DGTP + H2O → DGMP + H+ + Diphosphate | cytosol | 3.6.1.19 | bcor_RS07035 [WP_033498474_1] | -
RNDR4: Ribonucleoside-diphosphate reductase (UDP) | Reduced thioredoxin + UDP → DUDP + H2O + Oxidized thioredoxin | cytosol | 1.17.4.1 | trxA [WP_033498643_1] | -
RNTR1: Ribonucleoside triphosphate reductase  ATP | ATP + Reduced thioredoxin → DATP + H2O + Oxidized thioredoxin | cytosol | 1.17.4.2 | trxA [WP_033498643_1] or nrdD [WP_034259121_1] | -
RNTR2: Ribonucleoside triphosphate reductase  GTP | GTP + Reduced thioredoxin → DGTP + H2O + Oxidized thioredoxin | cytosol | 1.17.4.2 | trxA [WP_033498643_1] or nrdD [WP_034259121_1] | -
RNTR3: Ribonucleoside triphosphate reductase  CTP | CTP + Reduced thioredoxin → DCTP + H2O + Oxidized thioredoxin | cytosol | 1.17.4.2 | trxA [WP_033498643_1] or nrdD [WP_034259121_1] | -
XTSNH: Xanthosine hydrolase | H2O + Xanthosine → D-Ribose + Xanthine | cytosol | 3.2.2.1 | rihC [WP_033497505_1] | -
XPPT: Xanthine phosphoribosyltransferase | 5-Phospho-alpha-D-ribose 1-diphosphate + Xanthine → Diphosphate + Xanthosine 5'-phosphate | cytosol | 2.4.2.8 | bcor_RS03815 [WP_033490186_1] | -